Pathway: Carbon metabolism - Tritonibacter mobilis
KEGG pathway rmb01200
Organism: Tritonibacter mobilis (Prokaryotes > Bacteria > Alphaproteobacteria > Tritonibacter)
Projected from a reference pathway through KEGG orthologs, so not all of it need apply to this organism.
Class: Pathway map

Carbon metabolism is the most basic aspect of life. This map presents an overall view of central carbon metabolism, where the number of carbons is shown for each compound denoted by a circle, excluding a cofactor (CoA, CoM, THF, or THMPT) that is replaced by an asterisk. The map contains carbon utilization pathways of glycolysis (map00010), pentose phosphate pathway (map00030), and citrate cycle (map00020), and six known carbon fixation pathways (map00710 and map00720) as well as some pathways of methane metabolism (map00680). The six carbon fixation pathways are: (1) reductive pentose phosphate cycle (Calvin cycle) in plants and cyanobacteria that perform oxygenic photosynthesis, (2) reductive citrate cycle in photosynthetic green sulfur bacteria and some chemolithoautotrophs, (3) 3-hydroxypropionate bi-cycle in photosynthetic green nonsulfur bacteria, two variants of 4-hydroxybutyrate pathways in Crenarchaeota called (4) hydroxypropionate-hydroxybutyrate cycle and (5) dicarboxylate-hydroxybutyrate cycle, and (6) reductive acetyl-CoA pathway in methanogenic bacteria.

Citrate cycle (TCA cycle, Krebs cycle) (module M00009, complete in this genome)
1. Acetyl-CoA + Oxaloacetate <=> Citrate. Citrate + CoA <=> Acetyl-CoA + H2O + Oxaloacetate (R00351, EC 2.3.3.1, 2.3.3.5). Catalysed by citrate synthase: gltA (K529_007720); 2-methylcitrate synthase: K529_004910.
2. Citrate => Isocitrate. Citrate <=> cis-Aconitate + H2O (R01325, EC 4.2.1.3). Catalysed by aconitate hydratase: K529_008350; aconitate hydratase 2 / 2-methylisocitrate dehydratase: K529_008250. Then: Isocitrate <=> cis-Aconitate + H2O (R01900, EC 4.2.1.3). Catalysed by aconitate hydratase: K529_008350; aconitate hydratase 2 / 2-methylisocitrate dehydratase: K529_008250. Alternatively: Citrate <=> Isocitrate (R01324, EC 4.2.1.3). Catalysed by aconitate hydratase: K529_008350; aconitate hydratase 2 / 2-methylisocitrate dehydratase: K529_008250.
3. Isocitrate => 2-Oxoglutarate. Isocitrate + NADP+ <=> Oxalosuccinate + NADPH + H+ (R01899, EC 1.1.1.42). Catalysed by isocitrate dehydrogenase: K529_002160. Then: Oxalosuccinate <=> 2-Oxoglutarate + CO2 (R00268, EC 1.1.1.42). Catalysed by isocitrate dehydrogenase: K529_002160. Alternatively: Isocitrate + NADP+ <=> 2-Oxoglutarate + CO2 + NADPH + H+ (R00267, EC 1.1.1.42). Catalysed by isocitrate dehydrogenase: K529_002160.
4. 2-Oxoglutarate + Enzyme N6-(lipoyl)lysine => [Dihydrolipoyllysine-residue succinyltransferase] S-succinyldihydrolipoyllysine. 2-Oxoglutarate + Thiamin diphosphate <=> 3-Carboxy-1-hydroxypropyl-ThPP + CO2 (R00621, EC 1.2.4.2). Catalysed by 2-oxoglutarate dehydrogenase E1 component: sucA (K529_020695). Then: 3-Carboxy-1-hydroxypropyl-ThPP + Enzyme N6-(lipoyl)lysine <=> [Dihydrolipoyllysine-residue succinyltransferase] S-succinyldihydrolipoyllysine + Thiamin diphosphate (R03316, EC 1.2.4.2). Catalysed by 2-oxoglutarate dehydrogenase E1 component: sucA. Alternatively: 2-Oxoglutarate + Enzyme N6-(lipoyl)lysine <=> [Dihydrolipoyllysine-residue succinyltransferase] S-succinyldihydrolipoyllysine + CO2 (R01700, EC 1.2.4.2). Catalysed by 2-oxoglutarate dehydrogenase E1 component: sucA.
5. [Dihydrolipoyllysine-residue succinyltransferase] S-succinyldihydrolipoyllysine => Succinyl-CoA + Enzyme N6-(dihydrolipoyl)lysine. Succinyl-CoA + Enzyme N6-(dihydrolipoyl)lysine <=> CoA + [Dihydrolipoyllysine-residue succinyltransferase] S-succinyldihydrolipoyllysine (R02570, EC 2.3.1.61). Catalysed by 2-oxoglutarate dehydrogenase E2 component (dihydrolipoamide succinyltransferase): K529_020690.
6. Enzyme N6-(dihydrolipoyl)lysine => Enzyme N6-(lipoyl)lysine. Enzyme N6-(dihydrolipoyl)lysine + NAD+ <=> Enzyme N6-(lipoyl)lysine + NADH + H+ (R07618, EC 1.8.1.4). Catalysed by dihydrolipoyl dehydrogenase: K529_007910, K529_013600, K529_020665.
7. Succinyl-CoA <=> Succinate. ATP + Succinate + CoA <=> ADP + Orthophosphate + Succinyl-CoA (R00405, EC 6.2.1.5). Catalysed by succinyl-CoA synthetase alpha subunit: K529_020700; succinyl-CoA synthetase beta subunit: sucC (K529_020715).
8. Succinate <=> Fumarate. Quinone + Succinate <=> Hydroquinone + Fumarate (R02164, EC 1.3.5.1). Catalysed by succinate dehydrogenase flavoprotein subunit: K529_020775; succinate dehydrogenase iron-sulfur subunit: K529_020790; succinate dehydrogenase cytochrome b subunit: K529_020765; succinate dehydrogenase membrane anchor subunit: K529_020770.
9. Fumarate <=> (S)-Malate. (S)-Malate <=> Fumarate + H2O (R01082, EC 4.2.1.2). Catalysed by fumarate hydratase, class II: K529_006310.
10. (S)-Malate <=> Oxaloacetate. (S)-Malate + NAD+ <=> Oxaloacetate + NADH + H+ (R00342, EC 1.1.1.37). Catalysed by malate dehydrogenase: K529_020730.

Glycolysis, core module involving three-carbon compounds (module M00002, complete in this genome)
1. Glycerone phosphate <=> D-Glyceraldehyde 3-phosphate. D-Glyceraldehyde 3-phosphate <=> Glycerone phosphate (R01015, EC 5.3.1.1). Catalysed by triosephosphate isomerase (TIM): K529_009505.
2. D-Glyceraldehyde 3-phosphate <=> 3-Phospho-D-glyceroyl phosphate. D-Glyceraldehyde 3-phosphate + Orthophosphate + NAD+ <=> 3-Phospho-D-glyceroyl phosphate + NADH + H+ (R01061, EC 1.2.1.12). Catalysed by glyceraldehyde 3-phosphate dehydrogenase (phosphorylating): gapA (K529_001855), gapA (K529_007835), K529_011450.
3. 3-Phospho-D-glyceroyl phosphate <=> 3-Phospho-D-glycerate. ATP + 3-Phospho-D-glycerate <=> ADP + 3-Phospho-D-glyceroyl phosphate (R01512, EC 2.7.2.3). Catalysed by phosphoglycerate kinase: pgk (K529_007975).
4. 3-Phospho-D-glycerate <=> 2-Phospho-D-glycerate. 2-Phospho-D-glycerate <=> 3-Phospho-D-glycerate (R01518, EC 5.4.2.11, 5.4.2.12). Catalysed by 2,3-bisphosphoglycerate-dependent phosphoglycerate mutase: K529_021925; 2,3-bisphosphoglycerate-independent phosphoglycerate mutase: K529_013495; 2,3-bisphosphoglycerate-dependent phosphoglycerate mutase: K529_010705.
5. 2-Phospho-D-glycerate <=> Phosphoenolpyruvate. 2-Phospho-D-glycerate <=> Phosphoenolpyruvate + H2O (R00658, EC 4.2.1.11). Catalysed by enolase 1/2/3: eno (K529_008735).
6. Phosphoenolpyruvate => Pyruvate. ATP + Pyruvate <=> ADP + Phosphoenolpyruvate (R00200, EC 2.7.1.40). Catalysed by pyruvate kinase: K529_012050.

Pentose phosphate pathway, non-oxidative phase, fructose-6P => ribose-5P (module M00007, complete in this genome)
1. D-Fructose 6-phosphate + D-Glyceraldehyde 3-phosphate <=> D-Erythrose 4-phosphate + D-Xylulose 5-phosphate (R01067, EC 2.2.1.1). Catalysed by transketolase: K529_007825, K529_016630, K529_016635.
2. D-Erythrose 4-phosphate + D-Fructose 6-phosphate <=> Sedoheptulose 7-phosphate + D-Glyceraldehyde 3-phosphate. Sedoheptulose 7-phosphate + D-Glyceraldehyde 3-phosphate <=> D-Erythrose 4-phosphate + D-Fructose 6-phosphate (R08575, EC 2.2.1.2). Catalysed by transaldolase: K529_011365.
3. Sedoheptulose 7-phosphate + D-Glyceraldehyde 3-phosphate <=> D-Ribose 5-phosphate + D-Xylulose 5-phosphate (R01641, EC 2.2.1.1). Catalysed by transketolase: K529_007825, K529_016630, K529_016635.
4. D-Xylulose 5-phosphate <=> D-Ribulose 5-phosphate. D-Ribulose 5-phosphate <=> D-Xylulose 5-phosphate (R01529, EC 5.1.3.1). Catalysed by ribulose-phosphate 3-epimerase: K529_017195.
5. D-Ribulose 5-phosphate <=> D-Ribose 5-phosphate. D-Ribose 5-phosphate <=> D-Ribulose 5-phosphate (R01056, EC 5.3.1.6). Catalysed by ribose 5-phosphate isomerase B: K529_002305.

Methylcitrate cycle (module M00982, complete in this genome)
1. Oxaloacetate + Propanoyl-CoA <=> 2-Methylcitrate. 2-Methylcitrate + CoA <=> Propanoyl-CoA + Oxaloacetate + H2O (R00931, EC 2.3.3.5). Catalysed by 2-methylcitrate synthase: K529_004910.
2. 2-Methylcitrate => 2-Methyl-trans-aconitate. Reaction R11263. No gene is listed for this step.
3. 2-Methyl-trans-aconitate => (Z)-But-2-ene-1,2,3-tricarboxylate. Reaction R11264. No gene is listed for this step.
* Alternative to steps 2-3: 2-Methylcitrate => (Z)-But-2-ene-1,2,3-tricarboxylate. 2-Methylcitrate <=> (Z)-But-2-ene-1,2,3-tricarboxylate + H2O (R04424, EC 4.2.1.79). Catalysed by 2-methylcitrate dehydratase: K529_004915.
4. (Z)-But-2-ene-1,2,3-tricarboxylate <=> (2S,3R)-3-Hydroxybutane-1,2,3-tricarboxylate. (2S,3R)-3-Hydroxybutane-1,2,3-tricarboxylate <=> (Z)-But-2-ene-1,2,3-tricarboxylate + H2O (R04425, EC 4.2.1.99). Catalysed by aconitate hydratase 2 / 2-methylisocitrate dehydratase: K529_008250; aconitate hydratase A / 2-methylisocitrate dehydratase: K529_008350.
5. (2S,3R)-3-Hydroxybutane-1,2,3-tricarboxylate <=> Succinate. (2S,3R)-3-Hydroxybutane-1,2,3-tricarboxylate <=> Pyruvate + Succinate (R00409, EC 4.1.3.30). Catalysed by methylisocitrate lyase: K529_004905.
6. Succinate <=> Fumarate. Reaction R02164 (K529_020775, K529_020790, K529_020765, K529_020770), as in step 8 of module M00009.
7. Fumarate <=> (S)-Malate. Reaction R01082 (K529_006310), as in step 9 of module M00009.
8. (S)-Malate <=> Oxaloacetate. Reaction R00342 (K529_020730), as in step 10 of module M00009.

Entner-Doudoroff pathway, glucose-6P => glyceraldehyde-3P + pyruvate (module M00008, complete in this genome)
1. beta-D-Glucose 6-phosphate => D-Glucono-1,5-lactone 6-phosphate. beta-D-Glucose 6-phosphate + NADP+ <=> D-Glucono-1,5-lactone 6-phosphate + NADPH + H+ (R02736, EC 1.1.1.363, 1.1.1.49). Catalysed by glucose-6-phosphate 1-dehydrogenase: K529_001660.
2. D-Glucono-1,5-lactone 6-phosphate => 6-Phospho-D-gluconate. D-Glucono-1,5-lactone 6-phosphate + H2O <=> 6-Phospho-D-gluconate (R02035, EC 3.1.1.31). Catalysed by 6-phosphogluconolactonase: K529_006920.
3. 6-Phospho-D-gluconate => 2-Dehydro-3-deoxy-6-phospho-D-gluconate. 6-Phospho-D-gluconate <=> 2-Dehydro-3-deoxy-6-phospho-D-gluconate + H2O (R02036, EC 4.2.1.12). Catalysed by phosphogluconate dehydratase: K529_001655.
4. 2-Dehydro-3-deoxy-6-phospho-D-gluconate <=> D-Glyceraldehyde 3-phosphate + Pyruvate (R05605, EC 4.1.2.14). Catalysed by 2-dehydro-3-deoxyphosphogluconate aldolase / (4S)-4-hydroxy-2-oxoglutarate aldolase: K529_001650.

Glycine cleavage system (module M00621, complete in this genome)
1. Glycine + Lipoylprotein <=> [Protein]-S8-aminomethyldihydrolipoyllysine + CO2 (R03425, EC 1.4.4.2). Catalysed by glycine cleavage system P protein (glycine dehydrogenase): K529_011435.
2. [Protein]-S8-aminomethyldihydrolipoyllysine + Tetrahydrofolate <=> Dihydrolipoylprotein + 5,10-Methylenetetrahydrofolate + Ammonia (R04125, EC 2.1.2.10). Catalysed by glycine cleavage system T protein (aminomethyltransferase): gcvT (K529_011445).
3. Dihydrolipoylprotein => Lipoylprotein. Dihydrolipoylprotein + NAD+ <=> Lipoylprotein + NADH + H+ (R03815, EC 1.8.1.4). Catalysed by dihydrolipoyl dehydrogenase: K529_007910, K529_013600, K529_020665.
4. From the substrate of step 2: Glycine + Tetrahydrofolate => Ammonia + 5,10-Methylenetetrahydrofolate. Glycine + Tetrahydrofolate + NAD+ <=> 5,10-Methylenetetrahydrofolate + Ammonia + CO2 + NADH + H+ (R01221, EC 1.4.1.27). Catalysed by glycine cleavage system P protein (glycine dehydrogenase): K529_011435; dihydrolipoyl dehydrogenase: K529_007910, K529_013600, K529_020665; glycine cleavage system T protein (aminomethyltransferase): gcvT; glycine cleavage system H protein: K529_011440.

Serine biosynthesis, glycerate-3P => serine (module M00020, complete in this genome)
1. 3-Phospho-D-glycerate => 3-Phosphonooxypyruvate. 3-Phospho-D-glycerate + NAD+ <=> 3-Phosphonooxypyruvate + NADH + H+ (R01513, EC 1.1.1.95). Catalysed by D-3-phosphoglycerate dehydrogenase / 2-oxoglutarate reductase: K529_015375.
2. 3-Phosphonooxypyruvate => O-Phospho-L-serine. O-Phospho-L-serine + 2-Oxoglutarate <=> 3-Phosphonooxypyruvate + L-Glutamate (R04173, EC 2.6.1.52). Catalysed by phosphoserine aminotransferase: K529_015370.
3. O-Phospho-L-serine => L-Serine. O-Phospho-L-serine + H2O <=> L-Serine + Orthophosphate (R00582, EC 3.1.3.3). Catalysed by phosphoserine phosphatase: K529_015365.

CAM (Crassulacean acid metabolism), light (module M00169, complete in this genome)
1. (S)-Malate <=> Pyruvate + CO2. (S)-Malate + NADP+ <=> Pyruvate + CO2 + NADPH + H+ (R00216, EC 1.1.1.40). Catalysed by malate dehydrogenase (oxaloacetate-decarboxylating)(NADP+): K529_005675, K529_014650.
2. Pyruvate => Phosphoenolpyruvate. ATP + Pyruvate + Orthophosphate <=> AMP + Phosphoenolpyruvate + Diphosphate (R00206, EC 2.7.9.1). Catalysed by pyruvate, orthophosphate dikinase: K529_002330.

Ethylmalonyl pathway (module M00373, partly present)
1. Acetyl-CoA <=> Acetoacetyl-CoA. 2 Acetyl-CoA <=> CoA + Acetoacetyl-CoA (R00238, EC 2.3.1.9). Catalysed by acetyl-CoA C-acetyltransferase: K529_000390, K529_005770, K529_013680, K529_015400, K529_020600.
2. Acetoacetyl-CoA <=> (R)-3-Hydroxybutanoyl-CoA. (R)-3-Hydroxybutanoyl-CoA + NADP+ <=> Acetoacetyl-CoA + NADPH + H+ (R01977, EC 1.1.1.36). Catalysed by acetoacetyl-CoA reductase: K529_020595.
3. (R)-3-Hydroxybutanoyl-CoA <=> Crotonoyl-CoA. (R)-3-Hydroxybutanoyl-CoA <=> Crotonoyl-CoA + H2O (R03027, EC 4.2.1.55). Catalysed by 3-hydroxybutyryl-CoA dehydratase: K529_010450.
4. Crotonoyl-CoA => (2S)-Ethylmalonyl-CoA. (2S)-Ethylmalonyl-CoA + NADP+ <=> Crotonoyl-CoA + CO2 + NADPH + H+ (R09291, EC 1.3.1.85). Catalysed by crotonyl-CoA carboxylase/reductase: K529_020845.
5. (2S)-Ethylmalonyl-CoA => (2R)-Ethylmalonyl-CoA. Reaction R09979. No gene is listed for this step.
6. (2R)-Ethylmalonyl-CoA <=> (2S)-Methylsuccinyl-CoA (R09292, EC 5.4.99.63). Catalysed by ethylmalonyl-CoA mutase: K529_020835.
7. (2S)-Methylsuccinyl-CoA => 2-Methylfumaryl-CoA. (2S)-Methylsuccinyl-CoA + Electron-transferring flavoprotein <=> 2-Methylfumaryl-CoA + Reduced electron-transferring flavoprotein (R09293, EC 1.3.8.12). Catalysed by (2S)-methylsuccinyl-CoA dehydrogenase: K529_011675.
8. 2-Methylfumaryl-CoA <=> L-erythro-3-Methylmalyl-CoA. L-erythro-3-Methylmalyl-CoA <=> 2-Methylfumaryl-CoA + H2O (R05076, EC 4.2.1.148). Catalysed by 2-methylfumaryl-CoA hydratase: K529_020755.
9. L-erythro-3-Methylmalyl-CoA <=> Propanoyl-CoA + Glyoxylate. Propanoyl-CoA + Glyoxylate <=> L-erythro-3-Methylmalyl-CoA (R00934, EC 4.1.3.24). Catalysed by malyl-CoA/(S)-citramalyl-CoA lyase: K529_018960.
10. Glyoxylate <=> L-Malyl-CoA. L-Malyl-CoA <=> Acetyl-CoA + Glyoxylate (R00473, EC 4.1.3.24). Catalysed by malyl-CoA/(S)-citramalyl-CoA lyase: K529_018960.
11. L-Malyl-CoA => (S)-Malate. L-Malyl-CoA + H2O <=> (S)-Malate + CoA (R10612, EC 3.1.2.30). Catalysed by (3S)-malyl-CoA thioesterase: K529_020740.
12. From the product of step 9: Propanoyl-CoA => (S)-Methylmalonyl-CoA. ATP + Propanoyl-CoA + HCO3- <=> ADP + Orthophosphate + (S)-Methylmalonyl-CoA (R01859, EC 6.4.1.3). Catalysed by propionyl-CoA carboxylase alpha subunit: K529_004760; propionyl-CoA carboxylase beta subunit: K529_004725.
13. (S)-Methylmalonyl-CoA => (R)-Methylmalonyl-CoA. Reaction R02765. No gene is listed for this step.
14. (R)-Methylmalonyl-CoA <=> Succinyl-CoA (R00833, EC 5.4.99.2). Catalysed by methylmalonyl-CoA mutase: K529_004780.

Reductive pentose phosphate cycle (Calvin cycle) (module M00165, partly present)
1. CO2 + D-Ribulose 1,5-bisphosphate => 3-Phospho-D-glycerate. Reaction R00024. No gene is listed for this step.
2. 3-Phospho-D-glycerate <=> 3-Phospho-D-glyceroyl phosphate. Reaction R01512 (pgk), as in step 3 of module M00002.
3. 3-Phospho-D-glyceroyl phosphate <=> D-Glyceraldehyde 3-phosphate. Reaction R01061 (gapA, K529_011450), as in step 2 of module M00002.
4. D-Glyceraldehyde 3-phosphate <=> Glycerone phosphate. Reaction R01015 (K529_009505), as in step 1 of module M00002.
5. D-Glyceraldehyde 3-phosphate + Glycerone phosphate <=> D-Fructose 1,6-bisphosphate. D-Fructose 1,6-bisphosphate <=> Glycerone phosphate + D-Glyceraldehyde 3-phosphate (R01068, EC 4.1.2.13). Catalysed by fructose-bisphosphate aldolase, class I: K529_004185.
6. D-Fructose 1,6-bisphosphate => D-Fructose 6-phosphate. D-Fructose 1,6-bisphosphate + H2O <=> D-Fructose 6-phosphate + Orthophosphate (R00762, EC 3.1.3.11). Catalysed by fructose-1,6-bisphosphatase II / sedoheptulose-1,7-bisphosphatase: glpX (K529_003055).
7. D-Fructose 6-phosphate + D-Glyceraldehyde 3-phosphate <=> D-Erythrose 4-phosphate + D-Xylulose 5-phosphate. Reaction R01067 (K529_007825, K529_016630, K529_016635), as in step 1 of module M00007.
8. D-Erythrose 4-phosphate + Glycerone phosphate => Sedoheptulose 1,7-bisphosphate. Sedoheptulose 1,7-bisphosphate <=> Glycerone phosphate + D-Erythrose 4-phosphate (R01829, EC 4.1.2.13). Catalysed by fructose-bisphosphate aldolase, class I: K529_004185.
9. From the product of step 7: D-Erythrose 4-phosphate + D-Fructose 6-phosphate <=> Sedoheptulose 7-phosphate + D-Glyceraldehyde 3-phosphate. Reaction R08575 (K529_011365), as in step 2 of module M00007.
10. From the product of step 8: Sedoheptulose 1,7-bisphosphate => Sedoheptulose 7-phosphate. Sedoheptulose 1,7-bisphosphate + H2O <=> Sedoheptulose 7-phosphate + Orthophosphate (R01845, EC 3.1.3.11, 3.1.3.37). Catalysed by fructose-1,6-bisphosphatase II / sedoheptulose-1,7-bisphosphatase: glpX.
11. Sedoheptulose 7-phosphate + D-Glyceraldehyde 3-phosphate <=> D-Ribose 5-phosphate + D-Xylulose 5-phosphate. Reaction R01641 (K529_007825, K529_016630, K529_016635), as in step 3 of module M00007.
12. D-Ribose 5-phosphate <=> D-Ribulose 5-phosphate. Reaction R01056 (K529_002305), as in step 5 of module M00007.
13. From the product of step 11: D-Xylulose 5-phosphate <=> D-Ribulose 5-phosphate. Reaction R01529 (K529_017195), as in step 4 of module M00007.
14. D-Ribulose 5-phosphate => D-Ribulose 1,5-bisphosphate. Reaction R01523. No gene is listed for this step.

Pentose phosphate pathway (Pentose phosphate cycle) (module M00004, partly present)
1. beta-D-Glucose 6-phosphate => D-Glucono-1,5-lactone 6-phosphate. Reaction R02736 (K529_001660), as in step 1 of module M00008. Alternatively: beta-D-Glucose 6-phosphate + NAD+ <=> D-Glucono-1,5-lactone 6-phosphate + NADH + H+ (R10907, EC 1.1.1.363). Catalysed by glucose-6-phosphate 1-dehydrogenase: K529_001660.
2. D-Glucono-1,5-lactone 6-phosphate => 6-Phospho-D-gluconate. Reaction R02035 (K529_006920), as in step 2 of module M00008.
3. 6-Phospho-D-gluconate => D-Ribulose 5-phosphate. Reaction R01528 or R10221. No gene is listed for this step.
4. D-Ribulose 5-phosphate <=> D-Xylulose 5-phosphate. Reaction R01529 (K529_017195), as in step 4 of module M00007.
5. From the product of step 3: D-Ribulose 5-phosphate <=> D-Ribose 5-phosphate. Reaction R01056 (K529_002305), as in step 5 of module M00007.
6. D-Ribose 5-phosphate + D-Xylulose 5-phosphate <=> Sedoheptulose 7-phosphate + D-Glyceraldehyde 3-phosphate. Reaction R01641 (K529_007825, K529_016630, K529_016635), as in step 3 of module M00007.
7. Sedoheptulose 7-phosphate + D-Glyceraldehyde 3-phosphate <=> D-Erythrose 4-phosphate + D-Fructose 6-phosphate. Reaction R08575 (K529_011365), as in step 2 of module M00007.
8. D-Erythrose 4-phosphate + D-Xylulose 5-phosphate <=> D-Fructose 6-phosphate + D-Glyceraldehyde 3-phosphate. Reaction R01067 (K529_007825, K529_016630, K529_016635), as in step 1 of module M00007.
9. D-Fructose 6-phosphate <=> alpha-D-Glucose 6-phosphate. alpha-D-Glucose 6-phosphate <=> D-Fructose 6-phosphate (R13199, EC 5.3.1.9). Catalysed by glucose-6-phosphate isomerase: K529_001665.
10. alpha-D-Glucose 6-phosphate <=> beta-D-Glucose 6-phosphate (R02739, EC 5.3.1.9). Catalysed by glucose-6-phosphate isomerase: K529_001665.

Formaldehyde assimilation, serine pathway (module M00346, partly present)
1. Glycine => L-Serine. 5,10-Methylenetetrahydrofolate + Glycine + H2O <=> Tetrahydrofolate + L-Serine (R00945, EC 2.1.2.1). Catalysed by glycine hydroxymethyltransferase: glyA (K529_005650).
2. L-Serine => Hydroxypyruvate. L-Serine + Glyoxylate <=> Hydroxypyruvate + Glycine (R00588, EC 2.6.1.45). Catalysed by alanine-glyoxylate transaminase / serine-glyoxylate transaminase / serine-pyruvate transaminase: K529_004155.
3. Hydroxypyruvate => D-Glycerate. Reaction R01388. No gene is listed for this step.
4. D-Glycerate => 2-Phospho-D-glycerate. D-Glycerate + ATP <=> 2-Phospho-D-glycerate + ADP (R08572, EC 2.7.1.165). Catalysed by glycerate 2-kinase: K529_017795.
5. 2-Phospho-D-glycerate <=> Phosphoenolpyruvate. Reaction R00658 (eno), as in step 5 of module M00002.
6. Phosphoenolpyruvate => Oxaloacetate. Reaction R00345. No gene is listed for this step.
7. Oxaloacetate <=> (S)-Malate. Reaction R00342 (K529_020730), as in step 10 of module M00009.
8. (S)-Malate => L-Malyl-CoA. Reaction R01256. No gene is listed for this step.
9. L-Malyl-CoA <=> Glyoxylate. Reaction R00473 (K529_018960), as in step 10 of module M00373.
10. Glyoxylate => Glycine. Reaction R00588 (K529_004155), as in step 2 of module M00346.

Further reactions
* Acetyl-CoA => Malonyl-CoA. ATP + Acetyl-CoA + HCO3- <=> ADP + Orthophosphate + Malonyl-CoA (R00742, EC 6.4.1.2). Catalysed by acetyl-CoA carboxylase, biotin carboxylase subunit: K529_005990, K529_021100; acetyl-CoA carboxylase carboxyl transferase subunit alpha: K529_018985; acetyl-CoA carboxylase carboxyl transferase subunit beta: K529_012960; acetyl-CoA carboxylase biotin carboxyl carrier protein: K529_005995, K529_021095.
* 3-Hydroxypropionyl-CoA => Propenoyl-CoA. 3-Hydroxypropionyl-CoA <=> Propenoyl-CoA + H2O (R03045, EC 4.2.1.17). Catalysed by 3-hydroxyacyl-CoA dehydrogenase / enoyl-CoA hydratase / 3-hydroxybutyryl-CoA epimerase: K529_005765.
* (3S)-Citramalyl-CoA <=> Acetyl-CoA + Pyruvate (R00237, EC 4.1.3.25). Catalysed by malyl-CoA/(S)-citramalyl-CoA lyase: K529_018960.
* Crotonoyl-CoA <=> (S)-3-Hydroxybutanoyl-CoA. (S)-3-Hydroxybutanoyl-CoA <=> Crotonoyl-CoA + H2O (R03026, EC 4.2.1.150, 4.2.1.17). Catalysed by short-chain-enoyl-CoA hydratase: K529_015420; 3-hydroxyacyl-CoA dehydrogenase / enoyl-CoA hydratase / 3-hydroxybutyryl-CoA epimerase: K529_005765.
* (S)-3-Hydroxybutanoyl-CoA <=> Acetoacetyl-CoA. (S)-3-Hydroxybutanoyl-CoA + NAD+ <=> Acetoacetyl-CoA + NADH + H+ (R01975, EC 1.1.1.35). Catalysed by 3-hydroxyacyl-CoA dehydrogenase / enoyl-CoA hydratase / 3-hydroxybutyryl-CoA epimerase: K529_005765; 3-hydroxyacyl-CoA dehydrogenase: K529_001565.
* Pyruvate => Oxaloacetate. ATP + Pyruvate + HCO3- <=> ADP + Orthophosphate + Oxaloacetate (R00344, EC 6.4.1.1). Catalysed by pyruvate carboxylase: K529_003730.
* alpha-D-Glucose => alpha-D-Glucose 6-phosphate. ATP + alpha-D-Glucose <=> ADP + alpha-D-Glucose 6-phosphate (R01786, EC 2.7.1.2). Catalysed by glucokinase: K529_001585.
* Glyoxylate + L-Glutamate => 2-Oxoglutarate + Glycine. Glycine + 2-Oxoglutarate <=> Glyoxylate + L-Glutamate (R00372, EC 2.6.1.44). Catalysed by alanine-glyoxylate transaminase / serine-glyoxylate transaminase / serine-pyruvate transaminase: K529_004155.
* Glyoxylate => Glycine. L-Alanine + Glyoxylate <=> Pyruvate + Glycine (R00369, EC 2.6.1.44). Catalysed by alanine-glyoxylate transaminase / serine-glyoxylate transaminase / serine-pyruvate transaminase: K529_004155.
* Acetate => Acetyl-CoA. ATP + Acetate + CoA <=> AMP + Diphosphate + Acetyl-CoA (R00235, EC 6.2.1.1). Catalysed by acetyl-CoA synthetase: K529_009660.
* Formate + Tetrahydrofolate => 10-Formyltetrahydrofolate. Tetrahydrofolate + Formate + ATP <=> ADP + Orthophosphate + 10-Formyltetrahydrofolate (R00943, EC 6.3.4.3). Catalysed by formate--tetrahydrofolate ligase: K529_011255.
* 10-Formyltetrahydrofolate => 5,10-Methenyltetrahydrofolate. 5,10-Methenyltetrahydrofolate + H2O <=> 10-Formyltetrahydrofolate + H+ (R01655, EC 3.5.4.9). Catalysed by methylenetetrahydrofolate dehydrogenase (NADP+) / methenyltetrahydrofolate cyclohydrolase: K529_011245.
* 5,10-Methenyltetrahydrofolate => 5,10-Methylenetetrahydrofolate. 5,10-Methylenetetrahydrofolate + NADP+ <=> 5,10-Methenyltetrahydrofolate + NADPH (R01220, EC 1.5.1.5). Catalysed by methylenetetrahydrofolate dehydrogenase (NADP+) / methenyltetrahydrofolate cyclohydrolase: K529_011245.
* 5,10-Methylenetetrahydrofolate => 5-Methyltetrahydrofolate. 5-Methyltetrahydrofolate + NAD+ <=> 5,10-Methylenetetrahydrofolate + NADH + H+ (R07168, EC 1.5.1.54). Catalysed by methylenetetrahydrofolate reductase (NADH): K529_007395, metF (K529_015555).
* 3-Oxopropanoate => Acetyl-CoA. 3-Oxopropanoate + CoA + NAD+ <=> Acetyl-CoA + CO2 + NADH + H+ (R00705, EC 1.2.1.18, 1.2.1.27). Catalysed by malonate-semialdehyde dehydrogenase (acetylating) / methylmalonate-semialdehyde dehydrogenase: K529_007855.
* 3-Oxopropanoate => Acetyl-CoA. 3-Oxopropanoate + CoA + NADP+ <=> Acetyl-CoA + CO2 + NADPH + H+ (R00706, EC 1.2.1.18). Catalysed by malonate-semialdehyde dehydrogenase (acetylating) / methylmalonate-semialdehyde dehydrogenase: K529_007855.
* Trimethylamine => 2-(Methylthio)ethanesulfonate. Trimethylamine + Coenzyme M <=> 2-(Methylthio)ethanesulfonate + Dimethylamine (R09124, EC 2.1.1.250). Catalysed by trimethylamine---corrinoid protein Co-methyltransferase: K529_003010, K529_006700.
* 2-Dehydro-3-deoxy-D-gluconate => 2-Dehydro-3-deoxy-6-phospho-D-gluconate. ATP + 2-Dehydro-3-deoxy-D-gluconate <=> ADP + 2-Dehydro-3-deoxy-6-phospho-D-gluconate (R01541, EC 2.7.1.45). Catalysed by 2-dehydro-3-deoxygluconokinase: K529_013475.
* Oxaloacetate => Phosphoenolpyruvate. ATP + Oxaloacetate <=> ADP + Phosphoenolpyruvate + CO2 (R00341, EC 4.1.1.49). Catalysed by phosphoenolpyruvate carboxykinase (ATP): K529_011665.
* L-Serine => O-Acetyl-L-serine. L-Serine + Acetyl-CoA <=> O-Acetyl-L-serine + CoA (R00586, EC 2.3.1.30). Catalysed by serine O-acetyltransferase: K529_008010, K529_011010.
* D-Ribose 5-phosphate <=> 5-Phospho-alpha-D-ribose 1-diphosphate. ATP + D-Ribose 5-phosphate <=> AMP + 5-Phospho-alpha-D-ribose 1-diphosphate (R01049, EC 2.7.6.1). Catalysed by ribose-phosphate pyrophosphokinase: K529_003490.
* 2-Oxoglutarate <=> L-Glutamate. L-Glutamate + NADP+ + H2O <=> 2-Oxoglutarate + Ammonia + NADPH + H+ (R00248, EC 1.4.1.3). Catalysed by glutamate dehydrogenase (NAD(P)+): K529_003150.
* (S)-Malate <=> Acetyl-CoA + Glyoxylate. (S)-Malate + CoA <=> Acetyl-CoA + H2O + Glyoxylate (R00472, EC 2.3.3.9). Catalysed by malate synthase: K529_009785.
* Pyruvate => Acetyl-CoA. Pyruvate + CoA + NAD+ <=> Acetyl-CoA + CO2 + NADH + H+ (R00209, EC 1.2.1.104). Catalysed by pyruvate dehydrogenase E1 component subunit alpha: K529_007995; pyruvate dehydrogenase E1 component subunit beta: K529_008000; pyruvate dehydrogenase E1 component: K529_013390, K529_016535; dihydrolipoyl dehydrogenase: K529_007910, K529_013600, K529_020665; pyruvate dehydrogenase E2 component (dihydrolipoyllysine-residue acetyltransferase): K529_008005.
* (S)-3-Hydroxybutanoyl-CoA <=> Acetoacetyl-CoA. (S)-3-Hydroxybutanoyl-CoA + NADP+ <=> Acetoacetyl-CoA + NADPH + H+ (R01976, EC 1.1.1.157). Catalysed by 3-hydroxybutyryl-CoA dehydrogenase: K529_000775.
* 2-Oxoglutarate => Succinyl-CoA. 2-Oxoglutarate + CoA + NAD+ <=> Succinyl-CoA + CO2 + NADH + H+ (R08549, EC 1.2.1.105). Catalysed by 2-oxoglutarate dehydrogenase E1 component: sucA; dihydrolipoyl dehydrogenase: K529_007910, K529_013600, K529_020665; 2-oxoglutarate dehydrogenase E2 component (dihydrolipoamide succinyltransferase): K529_020690.
* alpha-D-Glucose 6-phosphate <=> beta-D-Fructose 6-phosphate (R02740, EC 5.3.1.9). Catalysed by glucose-6-phosphate isomerase: K529_001665.
* L-Serine => Ammonia + Pyruvate. L-Serine <=> Pyruvate + Ammonia (R00220, EC 4.3.1.17, 4.3.1.19). Catalysed by L-serine dehydratase: K529_004260; threonine dehydratase: K529_014690, K529_015330, K529_016960.
* Formate => CO2. Formate + NAD+ <=> H+ + CO2 + NADH (R00519, EC 1.17.1.9). Catalysed by formate dehydrogenase major subunit: K529_001775, K529_019790; formate dehydrogenase iron-sulfur subunit: K529_001780; formate dehydrogenase subunit gamma: K529_001785; formate dehydrogenase beta subunit: K529_019785.
* Formaldehyde => Formate. S-Formylglutathione + H2O <=> Formate + Glutathione (R00527, EC 3.1.2.12). Catalysed by S-formylglutathione hydrolase: K529_017905.
* Formaldehyde => Formate. S-(Hydroxymethyl)glutathione + NAD+ <=> S-Formylglutathione + NADH + H+ (R06983, EC 1.1.1.284). Catalysed by S-(hydroxymethyl)glutathione dehydrogenase / alcohol dehydrogenase: K529_010880.

Modules complete in this genome
* Serine biosynthesis, glycerate-3P => serine (M00020)
* Cysteine biosynthesis, serine => cysteine (M00021)
* Citrate cycle, first carbon oxidation, oxaloacetate => 2-oxoglutarate (M00010)
* Citrate cycle, second carbon oxidation, 2-oxoglutarate => oxaloacetate (M00011)
* Glycolysis, core module involving three-carbon compounds (M00002)
* PRPP biosynthesis, ribose-5P => PRPP (M00005)
* Pentose phosphate pathway, non-oxidative phase, fructose-6P => ribose-5P (M00007)
* Entner-Doudoroff pathway, glucose-6P => glyceraldehyde-3P + pyruvate (M00008)
* Citrate cycle (TCA cycle, Krebs cycle) (M00009)
* Glycine cleavage system (M00621)
* Pyruvate oxidation, pyruvate => acetyl-CoA (M00307)
* CAM (Crassulacean acid metabolism), light (M00169)
* Methylcitrate cycle (M00982)
